# Xylene degradation - Azospirillum brasilense Sp 7
KEGG pathway abf00622
Organism: Azospirillum brasilense Sp 7 (Prokaryotes > Bacteria > Alphaproteobacteria > Azospirillum)
Projected from a reference pathway through KEGG orthologs, so not all of it need apply to this organism.
Class: Metabolism > Xenobiotics biodegradation and metabolism

Reactions
* 2-Hydroxy-5-methyl-cis,cis-muconate <=> 2-Oxo-5-methyl-cis-muconate (R05389, EC 5.3.2.6). Catalysed by 4-oxalocrotonate tautomerase: AMK58_21515.

Other genes on the map
* AMK58_16615: 2-keto-4-pentenoate hydratase
